Phenylalanine metabolism in Thermococcus barophilus (strain DSM 11836 / MP)
Subsystem of Path2Models BMID000000140688, a genome-scale metabolic model of Thermococcus barophilus (strain DSM 11836 / MP). It holds 7 reactions and 13 genes.
The model assigns no subsystems; reactions are grouped by the KEGG pathway of their KEGG reaction, so a group may be only a fragment of its pathway. Arrows are two-way because the pipeline did not curate directions.

1. Phenylacetate:CoA ligase, EC 6.2.1.-, 6.2.1.30
   diphosphate(3-) + AMP + phenylacetyl-CoA(4-) <-> CoA + ATP + phenylacetate  (intracellular)
   Genes: TERMP_RS02880 [TERMP_00580]

2. 2-phenylacetamide amidohydrolase, EC 3.5.1.4
   H(+) + H2O + 2-phenylacetamide <-> H(+) + NH4(+) + phenylacetate  (intracellular)
   Genes: TERMP_RS00145 [TERMP_00030]

3. L-phenylalanine:NAD+ oxidoreductase (deaminating), EC 1.4.1.20, 1.4.1.9
   H2O + NAD(+) + L-phenylalanine <-> H(+) + NADH(2-) + NH4(+) + keto-phenylpyruvate  (intracellular)
   Genes: TERMP_RS02140 [TERMP_00428] or hisC [TERMP_00432] or TERMP_RS02695 [TERMP_00543] or TERMP_RS06370 [TERMP_01282]

4. Phenylethylalcohol:NAD+ oxidoreductase, EC 1.1.1.1, 1.1.1.90
   H(+) + NADH(2-) + phenylacetaldehyde <-> 2-phenylethanol + NAD(+)  (intracellular)
   Genes: MetaCyc_GH3I_22_MONOMER or MetaCyc_GH3I_642_MONOMER

5. L-Phenylalanine:oxygen oxidoreductase (deaminating), EC 1.4.3.2
   H2O + dioxygen + L-phenylalanine <-> NH4(+) + keto-phenylpyruvate + hydrogen peroxide  (intracellular)
   Genes: TERMP_RS02140 [TERMP_00428] or hisC [TERMP_00432] or TERMP_RS02695 [TERMP_00543] or TERMP_RS06370 [TERMP_01282]

6. L-Phenylalanine:2-oxoglutarate aminotransferase, EC 2.6.1.1, 2.6.1.24, 2.6.1.42, 2.6.1.5, 2.6.1.57, 2.6.1.58, 2.6.1.60, 2.6.1.7, 2.6.1.9
   2-oxoglutarate + L-phenylalanine <-> keto-phenylpyruvate + L-glutamate  (intracellular)
   Genes: hisC [TERMP_00432] or TERMP_RS02695 [TERMP_00543] or TERMP_RS02140 [TERMP_00428] or TERMP_RS06370 [TERMP_01282] or MetaCyc_GH3I_287_MONOMER or MetaCyc_GH3I_442_MONOMER or MetaCyc_GH3I_743_MONOMER or MetaCyc_GH3I_1313_MONOMER or MetaCyc_GH3I_1330_MONOMER

7. L-phenylalanine:pyruvate aminotransferase, EC 2.6.1.58
   pyruvate + L-phenylalanine <-> keto-phenylpyruvate + L-alanine zwitterion  (intracellular)
   Genes: TERMP_RS02140 [TERMP_00428] or hisC [TERMP_00432] or TERMP_RS02695 [TERMP_00543] or TERMP_RS06370 [TERMP_01282]

Genes: TERMP_RS02880, hisC, TERMP_RS02695, TERMP_RS02140, TERMP_RS06370, MetaCyc_GH3I_287_MONOMER, MetaCyc_GH3I_442_MONOMER, MetaCyc_GH3I_743_MONOMER, MetaCyc_GH3I_1313_MONOMER, MetaCyc_GH3I_1330_MONOMER, TERMP_RS00145, MetaCyc_GH3I_22_MONOMER, MetaCyc_GH3I_642_MONOMER